Path2Models BMID000000142107: C5-Branched dibasic acid metabolism
Organism: Mycobacterium tuberculosis KZN 605
5 reactions and 10 genes.
The model assigns no subsystems; reactions are grouped by the KEGG pathway of their KEGG reaction, so a group may be only a fragment of its pathway. Arrows are two-way because the pipeline did not curate directions.

1. R03898, EC 4.2.1.35
   H2O + citraconate(2-) ⇌ D-erythro-3-methylmalate(2-)  (intracellular)
   Genes: TBXG_000972 or TBXG_000973

2. (2R,3S)-3-methylmalate:NAD+ oxidoreductase, EC 1.1.1.85, 1.1.1.n5
   NADH(2-) + CO(2) + 2-oxobutanoate ⇌ D-erythro-3-methylmalate(2-) + NAD(+)  (intracellular)
   Genes: TBXG_000965

3. (R)-2-Methylmalate hydro-lyase, EC 4.2.1.35
   H2O + citraconate(2-) ⇌ D-citramalate(2-)  (intracellular)
   Genes: TBXG_000972 or TBXG_000973

4. pyruvate:pyruvate acetaldehydetransferase (decarboxylating), EC 2.2.1.6, 4.1.3.18
   H(+) + 2 pyruvate ⇌ CO(2) + 2-acetyllactate  (intracellular)
   Genes: TBXG_000957 or TBXG_000958 or TBXG_002156 or TBXG_003489 or TBXG_003524

5. Itaconate:CoA ligase (ADP-forming), EC 6.2.1.5
   CoA + itaconate(2-) + ATP ⇌ itaconyl-CoA(5-) + ADP + phosphate  (intracellular)
   Genes: TBXG_003017 or TBXG_003018

Genes: TBXG_000972, TBXG_000973, TBXG_000965, TBXG_000957, TBXG_000958, TBXG_002156, TBXG_003489, TBXG_003524, TBXG_003017, TBXG_003018